Cardiolipin Biosynthesis CL(14:0/14:0/20:0/24:1(11Z)) (SMP0007396, PW008254)

Organism: Saccharomyces cerevisiae
Category: Metabolic

Description
The biosynthesis of cardiolipin (CL) begins in the endoplasmic reticulum. Glycerone phosphate interacts with an NADPH resulting in the release of NADP and glycerol 3-phosphate. Glycerol 3-phosphate reacts with glycerol-3-phosphate O-acyltransferase resulting in the release of 1-acyl-sn-glycerol 3-phosphate (lysophosphatidic acid or LysoPA). The resulting compound reacts with an acyl-CoA via lysophosphatidate acyltransferase, resulting in the release of a phosphatidic acid (PA or 1,2-diacyl-sn-glycerol 3-phosphate). Phosphatidic acid is transported to the mitochondrial outer membrane. Once in, it gets transported into the mitochondrial inner membrane. The phosphatidic acid reacts with cytidine triphosphate through a phosphatidate cytidyltransferase resulting in the release of a CDP-diacylglycerol (CDP-DG). The resulting compound reacts with a glycerol 3-phosphate through a CDP-diacylglycerol-glycerol-3-phosphate 3-phosphatidyltransferase resulting in the release of cytidine monophosphate and phosphatidylglycerophosphate (PGP). PGP reacts with phosphatidylglycerophosphatase GEP4 resulting in the release of phosphatidylglycerol (PG). PG reacts with a CDP-DG through a cardiolipin synthase resulting in the release of CL and cytidine monophosphate. Cardiolipin remodelling begins with the removal of an acyl chain to form 1-monolysocardiolipin (1-MLCL) via the lipase Cld1p. This is followed by the enzyme Taz1p transferring an acyl chain from a phospholipid (e.g. phosphatidylcholine) to reform cardiolipin.

Proteins
Glycerol-3-phosphate O-acyltransferase 2 (GPT2, P36148); Glycerol-3-phosphate O-acyltransferase 1 (SCT1, P32784); acyl-CoA:lyso-phospholipid acyltransferase (ALE1, Q08548); Probable 1-acyl-sn-glycerol-3-phosphate acyltransferase (SLC1, P33333); Lipase 4 (TGL4, P36165); Lysophosphatidic acid:oleoyl-CoA acyltransferase 1 (LOA1, Q06508); Lipase 5 (TGL5, Q12043); CDP-diacylglycerol--glycerol-3-phosphate 3-phosphatidyltransferase (PGS1, P25578); Phosphatidate cytidylyltransferase, mitochondrial (TAM41, P53230); Phosphatidylglycerophosphatase GEP4, mitochondrial (GEP4, P38812); Protein UPS1, mitochondrial (UPS1, Q05776); Mitochondrial distribution and morphology protein 34 (MDM34, P53083); Phosphatidate cytidylyltransferase (CDS1, P38221); Mitochondrial distribution and morphology protein 35 (MDM35, O60200); Maintenance of mitochondrial morphology protein 1 (MMM1, P41800); Mitochondrial distribution and morphology protein 10 (MDM10, P18409); Mitochondrial distribution and morphology protein 12 (MDM12, Q92328); Cardiolipin synthase (CMP-forming) (CRD1, Q07560); lipase Cldp1 (CENPK1137D_3078, N1P9W4); transacylase Taz1p (CENPK1137D_1833, N1NWI7)

Metabolites
(2E)-Hexadecenoyl-CoA; 1-MLCL(0:0/14:0/14:0/20:0); 1-palmitoylglycerol 3-phosphate; 2-MLCL(14:0/14:0/20:0/0:0); CDP-DG(14:0/14:0); CDP-DG(20:0/24:1(11Z)); CL(14:0/14:0/20:0/24:1(11Z)); Coenzyme A; Cytidine monophosphate; Cytidine triphosphate; Glycerol 3-phosphate; Glycerone phosphate; Hydrogen Ion; NADP; NADPH; PA(14:0/14:0); PG(14:0/14:0); PGP(14:0/14:0); Palmityl-CoA; Phosphate; Pyrophosphate; Water

Reactions and transport
1. Hydrogen Ion + Glycerone phosphate + NADPH => NADP + Glycerol 3-phosphate
2. (2E)-Hexadecenoyl-CoA + Glycerol 3-phosphate => Coenzyme A + 1-palmitoylglycerol 3-phosphate; catalyst: Glycerol-3-phosphate O-acyltransferase (GPT2, SCT1)
3. Palmityl-CoA + 1-palmitoylglycerol 3-phosphate => Coenzyme A + PA(14:0/14:0); catalyst: oleoyl-CoA: lysophosphatidate acyltransferase (LOA1, ALE1, TGL4, SLC1, TGL5)
4. Transport: PA(14:0/14:0) [Mitochondrial Outer Membrane] => PA(14:0/14:0) [Inner Membrane]; transporter: Ups1/Mdm35p heterodimer (UPS1, MDM35)
5. Transport: PA(14:0/14:0) [Endoplasmic Reticulum] => PA(14:0/14:0) [Mitochondrial Outer Membrane]; transporter: ERMES COMPLEX (MMM1, MDM12, MDM10, MDM34)
6. PA(14:0/14:0) + Cytidine triphosphate + Hydrogen Ion => CDP-DG(14:0/14:0) + Pyrophosphate; catalyst: Phosphatidate cytidylyltransferase (CDS1, TAM41); EC 2.7.7.41
7. CDP-DG(14:0/14:0) + Glycerol 3-phosphate => Cytidine monophosphate + Hydrogen Ion + PGP(14:0/14:0); catalyst: CDP-diacylglycerol--glycerol-3-phosphate 3-phosphatidyltransferase (PGS1); EC 2.7.8.5
8. Water + PGP(14:0/14:0) => PG(14:0/14:0) + Phosphate; catalyst: Phosphatidylglycerophosphatase GEP4, mitochondrial (GEP4); EC 3.1.3.27
9. CDP-DG(20:0/24:1(11Z)) + PG(14:0/14:0) => Cytidine monophosphate + CL(14:0/14:0/20:0/24:1(11Z)) + Hydrogen Ion; catalyst: Cardiolipin synthase (CMP-forming) (CRD1); EC 2.7.8.41
10. CL(14:0/14:0/20:0/24:1(11Z)) => CL(14:0/14:0/20:0/24:1(11Z)) (the change is not specified)
11. CL(14:0/14:0/20:0/24:1(11Z)) => 1-MLCL(0:0/14:0/14:0/20:0); catalyst: lipase Cldp1 (CENPK1137D_3078)
12. 1-MLCL(0:0/14:0/14:0/20:0) => 2-MLCL(14:0/14:0/20:0/0:0)
13. 2-MLCL(14:0/14:0/20:0/0:0) => 2-MLCL(14:0/14:0/20:0/0:0) (the change is not specified)
14. 2-MLCL(14:0/14:0/20:0/0:0) => CL(14:0/14:0/20:0/24:1(11Z)); catalyst: transacylase Taz1p (CENPK1137D_1833)